pairedModel_AS40_Kbase.sbml_6B07_Kbase (ashi198/FBA_analysis): Exchange and demand reactions
Organism: an organism or community that the file does not name
6 reactions.

Boundary reactions, cytosol_0, enters the system: DNA replication; RNA transcription; Protein biosynthesis; DNA replication; RNA transcription; Protein biosynthesis.